Amino sugar and nucleotide sugar metabolism in Thioalkalivibrio paradoxus ARh 1
Subsystem of KBase model GCF_000227685.2, a genome-scale metabolic model of Thioalkalivibrio paradoxus ARh 1. It holds 8 reactions and 9 genes.
The model file names no subsystems; reactions are grouped by the subsystem or pathway that their identifiers have in BiGG, VMH, KEGG or MetaCyc, so a group may be only a fragment of its pathway.

- NADP + UDP-MurNAc ⇌ NADPH + H+ + UDP-N-acetylglucosamine enolpyruvate in the cytosol. UDP-N-acetylmuramate:NADP+ oxidoreductase (EC 1.1.1.158, 1.3.1.98), encoded by THITH_RS14005.
- UDP-N-acetylglucosamine + Phosphoenolpyruvate ⇌ Phosphate + UDP-N-acetylglucosamine enolpyruvate in the cytosol. Phosphoenolpyruvate:UDP-N-acetyl-D-glucosamine 1-carboxyvinyl-transferase (EC 2.5.1.7), encoded by THITH_RS14140.
- Acetyl-CoA + D-Glucosamine1-phosphate → CoA + H+ + N-Acetyl-D-glucosamine1-phosphate in the cytosol. Acetyl-CoA:D-glucosamine-1-phosphate N-acetyltransferase (EC 2.3.1.157), encoded by THITH_RS16520.
- UTP + N-Acetyl-D-glucosamine1-phosphate ⇌ PPi + UDP-N-acetylglucosamine in the cytosol. UTP:N-acetyl-alpha-D-glucosamine-1-phosphate uridylyltransferase (EC 2.7.7.23), encoded by THITH_RS16520.
- H2O + UDP-N-acetylglucosamine → UDP + N-Acetyl-D-mannosamine in the cytosol. UDP-N-acetyl-D-glucosamine 2-epimerase (EC 3.2.1.183, 5.1.3.14), encoded by THITH_RS05610 and THITH_RS05510.
- UDP-N-acetylglucosamine ⇌ UDP-N-acetyl-D-galactosamine in the cytosol. UDP-N-acetyl-D-glucosamine 4-epimerase (EC 5.1.3.2, 5.1.3.7), encoded by THITH_RS09565 and THITH_RS00385 and THITH_RS00175.
- UDP-N-acetylglucosamine ⇌ UDP-N-acetyl-D-mannosamine in the cytosol. UDP-N-acetyl-D-glucosamine 2-epimerase (EC 5.1.3.14), encoded by THITH_RS05610 and THITH_RS05510.
- D-Glucosamine1-phosphate ⇌ D-Glucosamine phosphate in the cytosol. D-Glucosamine 1-phosphate 1,6-phosphomutase (EC 5.4.2.10), encoded by THITH_RS12595.